Reactions with no subsystem in Bifidobacterium longum NCC2705 (part 1 of 3)
Subsystem of Bifidobacterium_longum_NCC2705_SEED_model (yw595/SEED), a genome-scale metabolic model of Bifidobacterium longum NCC2705. It holds 401 reactions and 152 genes.

1. L-methionine S-oxide transport via ABC system (rxn05613)
   H2O [cytosol] + ATP [cytosol] + L-Methionine S-oxide [extracellular] -> ADP [cytosol] + Phosphate [cytosol] + H+ [cytosol] + L-Methionine S-oxide [cytosol]
   Genes: peg.898 and peg.899 and peg.900

2. L-methionine:oxidized-thioredoxin S-oxidoreductase (rxn06077), EC 1.8.4.13
   H2O + L-Methionine + trdox <-> L-Methionine S-oxide + trdrd  (cytosol)
   Genes: peg.523

3. Ribonucleotide reductase: GDP (rxn05233), EC 1.17.4.1
   GDP + trdrd -> H2O + dGDP + trdox  (cytosol)
   Genes: peg.621 and peg.622 and peg.623

4. Ribonucleotide reductase: GTP (rxn05234), EC 1.17.4.2
   GTP + trdrd -> H2O + dGTP + trdox  (cytosol)
   Genes: peg.1666

5. Biomass (bio00218)
   35.2379 H2O + 40.0531 ATP + 0.0147319 NAD + 0.0147319 NADP + 0.0147319 CoA + 0.0147319 FAD + 0.0147319 Pyridoxal phosphate + 0.0147319 S-Adenosyl-L-methionine + 0.303346 L-Glutamate + 0.0147319 Mn2+ + 0.475734 Glycine + 0.0147319 Zn2+ + 0.310965 L-Alanine + 0.0655116 GTP + 0.376206 L-Lysine + 0.172388 L-Aspartate + 0.0147319 Sulfate + 0.224771 L-Arginine + 0.0403616 CTP + 0.303346 L-Glutamine + 0.251915 L-Serine + 0.0147319 TPP + 0.0147319 Cu2+ + 0.13191 L-Methionine + 0.0436068 UTP + 0.0147319 Ca2+ + 0.0633359 L-Tryptophan + 0.20477 L-Phenylalanine + 0.129053 L-Tyrosine + 0.0661932 L-Cysteine + 0.0147319 Tetrahydrofolate + 0.0147319 Cl- + 0.403826 L-Leucine + 0.00785608 dATP + 0.095242 L-Histidine + 0.18715 L-Proline + 0.172388 L-Asparagine + 0.0147319 Co2+ + 0.357634 L-Valine + 0.217152 L-Threonine + 0.0147319 10-Formyltetrahydrofolate + 0.0147319 K+ + 0.0147319 Riboflavin + 0.0118468 dGTP + 0.0147319 Mg_Mg + 0.314298 L-Isoleucine + 0.0147319 5-Methyltetrahydrofolate + 0.0118468 dCTP + 0.00785608 TTP + 0.00185936 Bactoprenyl diphosphate + 0.0147319 Fe2+ + 0.0147319 fe3 + 0.00185936 tcam + 0.0147319 ACP + 0.00185936 Peptidoglycan polymer (n subunits) + 0.00185936 glycerol teichoic acid (n=45), linked, unsubstituted + 0.00185936 glycerol teichoic acid (n=45), linked, D-ala substituted + 0.00185936 glycerol teichoic acid (n=45), linked, glucose substituted + 0.00185936 Stearoyllipoteichoic acid (n=24), linked, unsubstituted + 0.00185936 Isoheptadecanoyllipoteichoic acid (n=24), linked, unsubstituted + 0.00185936 Anteisoheptadecanoyllipoteichoic acid (n=24), linked, unsubstituted + 0.00185936 Stearoyllipoteichoic acid (n=24), linked, glucose substituted + 0.00185936 Isoheptadecanoyllipoteichoic acid (n=24), linked, glucose substituted + 0.00185936 Anteisoheptadecanoyllipoteichoic acid (n=24), linked, glucose substituted + 0.00185936 Stearoyllipoteichoic acid (n=24), linked, N-acetyl-D-glucosamine + 0.00185936 Isoheptadecanoyllipoteichoic acid (n=24), linked, N-acetyl-D-glucosamine + 0.00185936 Anteisoheptadecanoyllipoteichoic acid (n=24), linked, N-acetyl-D-glucosamine + 0.00185936 Stearoyllipoteichoic acid (n=24), linked, D-alanine substituted + 0.00185936 Isoheptadecanoyllipoteichoic acid (n=24), linked, D-alanine substituted + 0.00185936 Anteisoheptadecanoyllipoteichoic acid (n=24), linked, D-alanine substituted + Protein biosynthesis + DNA replication + RNA transcription -> 40 ADP + 39.9853 Phosphate + 0.163416 PPi + 40 H+ + Biomass + 0.0147319 apo-ACP + 0.00743743 Peptidoglycan polymer (n-1 subunits)  (cytosol)
   Genes: UNIVERSAL

6. [Acyl-carrier-protein] 4'-pantetheine-phosphohydrolase (rxn06022), EC 3.1.4.14
   H2O + ACP <-> Phosphopantetheine + apo-ACP  (cytosol)
   Genes: GAPFILLING

7. Teichoic acid (glucose substituted) export (rxn10195), EC 3.6.3.40
   Prenol-45n teichoic acid-glucose substituted + Peptidoglycan polymer (n-1 subunits) <-> Undecaprenylphosphate + glycerol teichoic acid (n=45), linked, glucose substituted  (cytosol)
   Genes: peg.193

8. Teichoic acid (unsubstituted) export (rxn10194), EC 3.6.3.40
   Prenol-45n teichoic acid + Peptidoglycan polymer (n-1 subunits) <-> Undecaprenylphosphate + glycerol teichoic acid (n=45), linked, unsubstituted  (cytosol)
   Genes: peg.193

9. UDPMurAc(oyl-L-Ala-D-gamma-Glu-L-Lys-D-Ala-D-Ala):undecaprenyl- (rxn03903), EC 2.7.8.13
   Undecaprenylphosphate + UDPMurAc(oyl-L-Ala-D-gamma-Glu-L-Lys-D-Ala-D-Ala) <-> UMP + MurAc(oyl-L-Ala-D-gamma-Glu-L-Lys-D-Ala-D-Ala)-diphospho- undecaprenol  (cytosol)
   Genes: peg.1251

10. ATP:nucleoside-phosphate phosphotransferase (rxn00119), EC 2.7.4.4
   ATP + UMP <-> ADP + UDP  (cytosol)
   Genes: peg.1431

11. UDP-N-acetylglucosamine:undecaprenylphosphate N-acetylglucosamine -1-phosphate transferase (rxn08040), EC 2.7.8.33
   UDP-N-acetylglucosamine + Undecaprenylphosphate <-> UMP + Undecaprenyl diphospho N-acetyl-glucosamine  (cytosol)
   Genes: peg.1636

12. UDPMurAc(oyl-L-Ala-D-gamma-Glu-L-Lys-D-Ala-D-Ala):undecaprenyl- (rxn03904), EC 2.7.8.13
   Undecaprenylphosphate + UDP-N-acetylmuramoyl-L-alanyl-D-glutamyl-6-carboxy-L-lysyl-D-alanyl- D-alanine <-> UMP + Undecaprenyl-diphospho-N-acetylmuramoyl-L-alanyl-D-glutamyl-meso-2-6-diaminopimeloyl-D-alanyl-D-alanine  (cytosol)
   Genes: peg.1251

13. TECA4S (rxn10197)
   H2O + 30 UDP-glucose + 30 UDP-N-acetyl-D-galactosamine <-> 30 UDP + 30 UMP + tcam  (cytosol)
   Genes: INITIALGAPFILLING

14. UDP-N-acetylglucosamine-N-acetylmuramyl-(pentapeptide)pyrophosphoryl-undecaprenol N-acetylglucosamine transferase (rxn03408), EC 2.4.1.227
   UDP-N-acetylglucosamine + Undecaprenyl-diphospho-N-acetylmuramoyl-L-alanyl-D-glutamyl-meso-2-6-diaminopimeloyl-D-alanyl-D-alanine <-> UDP + Undecaprenyl-diphospho-N-acetylmuramoyl--N-acetylglucosamine-L-ala-D-glu-meso-2-6-diaminopimeloyl-D-ala-D-ala  (cytosol)
   Genes: peg.1254

15. Peptidoglycan subunit synthesis (rxn10199)
   Undecaprenyl-diphospho-N-acetylmuramoyl--N-acetylglucosamine-L-ala-D-glu-meso-2-6-diaminopimeloyl-D-ala-D-ala + Peptidoglycan polymer (n-1 subunits) <-> Bactoprenyl diphosphate + Peptidoglycan polymer (n subunits)  (cytosol)
   Genes: peg.449

16. Undecaprenyl-diphospho-N-acetylmuramoyl-(N-acetylglucosamine)- (rxn03409), EC 6.3.1.2
   ATP + NH3 + Undecaprenyl-diphospho-N-acetylmuramoyl--N-acetylglucosamine-L-ala-D-glu-meso-2-6-diaminopimeloyl-D-ala-D-ala -> ADP + Phosphate + H+ + Undecaprenyl-diphospho-N-acetylmuramoyl-(N-acetylglucosamine)-L-alanyl-D-glutaminyl-meso-2,6-diaminopimeloyl-D-alanyl-D-alanine  (cytosol)
   Genes: (peg.1015) or (peg.1233)

17. UDP-N-acetyl-D-mannosamine:N-acetyl-beta-D- (rxn03852), EC 2.4.1.187
   UDP-N-acetyl-D-mannosamine + Undecaprenyl diphospho N-acetyl-glucosamine <-> UDP + N-Acetyl-beta-D-mannosaminyl-1,4-N-acetyl-D- glucosaminyldiphosphoundecaprenol  (cytosol)
   Genes: INITIALGAPFILLING

18. CDP-glycerol:poly(glycerophosphate) glycerophosphotransferase (rxn10192), EC 2.7.8.12
   45 CDPglycerol + N-Acetyl-beta-D-mannosaminyl-1,4-N-acetyl-D- glucosaminyldiphosphoundecaprenol <-> 45 CMP + Prenol-45n teichoic acid  (cytosol)
   Genes: INITIALGAPFILLING

19. D-alanine-poly(phosphoribitol) ligase (rxn10191), EC 6.1.1.13
   45 ATP + 45 D-Alanine + Prenol-45n teichoic acid -> 45 PPi + 45 AMP + Prenol-45n teichoic acid-alanine substituted  (cytosol)
   Genes: INITIALGAPFILLING

20. Teichoic acid (D-alanine substituted) export (rxn10196), EC 3.6.3.40
   Prenol-45n teichoic acid-alanine substituted + Peptidoglycan polymer (n-1 subunits) <-> Undecaprenylphosphate + glycerol teichoic acid (n=45), linked, D-ala substituted  (cytosol)
   Genes: peg.193

21. Poly(glycerol-phosphate) alpha-glucosyltransferase (rxn10193), EC 2.4.1.52
   45 UDP-glucose + Prenol-45n teichoic acid <-> 45 UDP + Prenol-45n teichoic acid-glucose substituted  (cytosol)
   Genes: INITIALGAPFILLING

22. UDP-N-acetylglucosamine-N-acetylmuramyl-(pentapeptide)pyrophosphoryl-undecaprenol N-acetylglucosamine transferase (rxn03933), EC 2.4.1.227
   UDP-N-acetylglucosamine + MurAc(oyl-L-Ala-D-gamma-Glu-L-Lys-D-Ala-D-Ala)-diphospho- undecaprenol <-> UDP + Undecaprenyl-diphospho-N-acetylmuramoyl-(N-acetylglucosamine)-L-alanyl-gamma-D-glutamyl-L-lysyl-D-alanyl-D-alanine  (cytosol)
   Genes: peg.1254

23. Undecaprenyl-diphospho-N-acetylmuramoyl-(N-acetylglucosamine)- (rxn03407), EC 6.3.1.2
   ATP + NH3 + Undecaprenyl-diphospho-N-acetylmuramoyl-(N-acetylglucosamine)-L-alanyl-gamma-D-glutamyl-L-lysyl-D-alanyl-D-alanine -> ADP + Phosphate + H+ + Undecaprenyl-diphospho-N-acetylmuramoyl-(N-acetylglucosamine)-L-alanyl-D-isoglutaminyl-L-lysyl-D-alanyl-D-alanine  (cytosol)
   Genes: (peg.1015) or (peg.1233)

24. Ribonucleotide reductase: ADP (rxn05231), EC 1.17.4.1
   ADP + trdrd -> H2O + dADP + trdox  (cytosol)
   Genes: peg.621 and peg.622 and peg.623

25. guanylate kinase (GMP:dATP) (rxn09562), EC 2.7.4.8
   dATP + GMP <-> GDP + dADP  (cytosol)
   Genes: peg.69

26. 2'-Deoxycytidine diphosphate:oxidized-thioredoxin 2'-oxidoreductase (rxn06076), EC 1.17.4.1
   CDP + trdrd -> H2O + dCDP + trdox  (cytosol)
   Genes: peg.621 and peg.622 and peg.623

27. Ribonucleotide reductase: ATP (rxn05232), EC 1.17.4.2
   ATP + trdrd -> H2O + dATP + trdox  (cytosol)
   Genes: peg.1666

28. 2'-Deoxyuridine 5'-diphosphate:oxidized-thioredoxin (rxn06075), EC 1.17.4.1
   UDP + trdrd -> H2O + dUDP + trdox  (cytosol)
   Genes: peg.621 and peg.622 and peg.623

29. ATP:dTMP phosphotransferase (rxn01517), EC 2.7.4.4
   ATP + dUMP <-> ADP + dUDP  (cytosol)
   Genes: peg.1431

30. Ribonucleotide reductase: UTP (rxn05236), EC 1.17.4.2
   UTP + trdrd -> H2O + dUTP + trdox  (cytosol)
   Genes: peg.1666

31. hydrogen peroxide reductase (thioredoxin) (rxn09296), EC 1.11.1.-
   H2O2 + trdrd -> 2 H2O + trdox  (cytosol)
   Genes: peg.1163

32. Ribonucleotide reductase: CTP (rxn05235), EC 1.17.4.2
   CTP + trdrd -> H2O + dCTP + trdox  (cytosol)
   Genes: peg.1666

33. succinate dehyrdogenase (rxn10126)
   FADH2 + Ubiquinone-8 -> FAD + Ubiquinol-8  (cytosol)
   Genes: peg.881 and peg.882

34. Lysophospholipase L2 (2-acylglycerophosphoglycerol, n-C18:1) (rxn08851), EC 3.1.1.5
   H2O + 2-Acyl-sn-glycero-3-phosphoglycerol octadec-11-enoyl <-> H+ + Glycerophosphoglycerol + octadecenoate  (cytosol)
   Genes: peg.536

35. Lysophospholipase L1 (2-acylglycerophosphoglycerol, n-C14:0) (periplasm) (rxn08811), EC 3.1.1.5
   H2O + 1-Acyl-sn-glycero-3-phosphoglycerol tetradecanoyl <-> H+ + Glycerophosphoglycerol + Myristic acid  (cytosol)
   Genes: peg.536

36. Glycerophosphodiester phosphodiesterase (Glycerophosphoglycerol) (rxn08669), EC 3.1.4.46
   H2O + Glycerophosphoglycerol <-> Glycerol-3-phosphate + Glycerol  (cytosol)
   Genes: peg.1184

37. Phosphatidylglycerol synthase (n-C16:1) (rxn09112), EC 2.7.8.5
   Glycerol-3-phosphate + CDP-1,2-dihexadec-9-enoylglycerol <-> CMP + Phosphatidylglycerophosphate dihexadec-9-enoyl  (cytosol)
   Genes: (peg.1342) or (peg.698)

38. Lysophospholipase L1 (2-acylglycerophosphotidate, n-C16:1) (periplasm) (rxn08800), EC 3.1.1.5
   H2O + 1-hexadec-9-enoyl-sn-glycerol 3-phosphate <-> H+ + Glycerol-3-phosphate + hexadecenoate  (cytosol)
   Genes: peg.536

39. Lysophospholipase L2 (2-acylglycerophosphotidate, n-C18:1) (rxn08823), EC 3.1.1.5
   H2O + 2-octadec-11-enoyl-sn-glycerol 3-phosphate <-> H+ + Glycerol-3-phosphate + octadecenoate  (cytosol)
   Genes: peg.536

40. Lysophospholipase L2 (2-acylglycerophosphotidate, n-C14:1) (rxn08819), EC 3.1.1.5
   H2O + 2-tetradec-7-enoyl-sn-glycerol 3-phosphate <-> H+ + Glycerol-3-phosphate + tetradecenoate  (cytosol)
   Genes: peg.536

41. Phosphatidylglycerol synthase (n-C18:0) (rxn09113), EC 2.7.8.5
   Glycerol-3-phosphate + CDP-1,2-dioctadecanoylglycerol <-> CMP + Phosphatidylglycerophosphate dioctadecanoyl  (cytosol)
   Genes: (peg.1342) or (peg.698)

42. Lysophospholipase L2 (2-acylglycerophosphotidate, n-C14:0) (rxn08818), EC 3.1.1.5
   H2O + 2-tetradecanoyl-sn-glycerol 3-phosphate <-> H+ + Glycerol-3-phosphate + Myristic acid  (cytosol)
   Genes: peg.536

43. isoheptadecanoyl-CDPdiacylglycerol:sn-glycerol-3-phosphate 3-phosphatidyltransferase (rxn10259), EC 2.7.8.5
   Glycerol-3-phosphate + CDP-1,2-diisoheptadecanoylglycerol <-> CMP + Diisoheptadecanoylphosphatidylglycerophosphate  (cytosol)
   Genes: (peg.1342) or (peg.698)

44. anteisopentadecanoyl-CDPdiacylglycerol:sn-glycerol-3-phosphate 3-phosphatidyltransferase (rxn10263), EC 2.7.8.5
   Glycerol-3-phosphate + CDP-1,2-dianteisopentadecanoylglycerol <-> CMP + Dianteisopentadecanoylphosphatidylglycerophosphate  (cytosol)
   Genes: (peg.1342) or (peg.698)

45. Phosphatidylglycerol synthase (n-C18:1) (rxn09114), EC 2.7.8.5
   Glycerol-3-phosphate + CDP-1,2-dioctadec-11-enoylglycerol <-> CMP + Phosphatidylglycerophosphate dioctadec-11-enoyl  (cytosol)
   Genes: (peg.1342) or (peg.698)

46. Phosphatidylglycerol synthase (n-C14:0) (rxn09109), EC 2.7.8.5
   Glycerol-3-phosphate + CDP-1,2-ditetradecanoylglycerol <-> CMP + Phosphatidylglycerophosphate ditetradecanoyl  (cytosol)
   Genes: (peg.1342) or (peg.698)

47. Lysophospholipase L2 (2-acylglycerophosphotidate, n-C12:0) (rxn08817), EC 3.1.1.5
   H2O + 2-dodecanoyl-sn-glycerol 3-phosphate <-> H+ + Glycerol-3-phosphate + ddca  (cytosol)
   Genes: peg.536

48. isohexadecanoyl-CDPdiacylglycerol:sn-glycerol-3-phosphate 3-phosphatidyltransferase (rxn10264), EC 2.7.8.5
   Glycerol-3-phosphate + CDP-1,2-diisohexadecanoylglycerol <-> CMP + Diisohexadecanoylphosphatidylglycerophosphate  (cytosol)
   Genes: (peg.1342) or (peg.698)

49. Lysophospholipase L1 (2-acylglycerophosphotidate, n-C16:0) (periplasm) (rxn08799), EC 3.1.1.5
   H2O + 1-hexadecanoyl-sn-glycerol 3-phosphate <-> H+ + Glycerol-3-phosphate + Palmitate  (cytosol)
   Genes: peg.536

50. Phosphatidylglycerol synthase (n-C12:0) (rxn09108), EC 2.7.8.5
   Glycerol-3-phosphate + CDP-1,2-didodecanoylglycerol <-> CMP + Phosphatidylglycerophosphate didodecanoyl  (cytosol)
   Genes: (peg.1342) or (peg.698)

51. isotetradecanoyl-CDPdiacylglycerol:sn-glycerol-3-phosphate 3-phosphatidyltransferase (rxn10261), EC 2.7.8.5
   Glycerol-3-phosphate + CDP-1,2-diisotetradecanoylglycerol <-> CMP + Diisotetradecanoylphosphatidylglycerophosphate  (cytosol)
   Genes: (peg.1342) or (peg.698)

52. Lysophospholipase L1 (2-acylglycerophosphotidate, n-C14:1) (periplasm) (rxn08798), EC 3.1.1.5
   H2O + 1-tetradec-7-enoyl-sn-glycerol 3-phosphate <-> H+ + Glycerol-3-phosphate + tetradecenoate  (cytosol)
   Genes: peg.536

53. Lysophospholipase L1 (2-acylglycerophosphotidate, n-C14:0) (periplasm) (rxn08797), EC 3.1.1.5
   H2O + 1-tetradecanoyl-sn-glycerol 3-phosphate <-> H+ + Glycerol-3-phosphate + Myristic acid  (cytosol)
   Genes: peg.536

54. Lysophospholipase L2 (2-acylglycerophosphotidate, n-C16:1) (rxn08821), EC 3.1.1.5
   H2O + 2-hexadec-9-enoyl-sn-glycerol 3-phosphate <-> H+ + Glycerol-3-phosphate + hexadecenoate  (cytosol)
   Genes: peg.536

55. isopentadecanoyl-CDPdiacylglycerol:sn-glycerol-3-phosphate 3-phosphatidyltransferase (rxn10262), EC 2.7.8.5
   Glycerol-3-phosphate + CDP-1,2-diisopentadecanoylglycerol <-> CMP + Diisopentadecanoylphosphatidylglycerophosphate  (cytosol)
   Genes: (peg.1342) or (peg.698)

56. Lysophospholipase L1 (2-acylglycerophosphotidate, n-C12:0) (periplasm) (rxn08796), EC 3.1.1.5
   H2O + 1-dodecanoyl-sn-glycerol 3-phosphate <-> H+ + Glycerol-3-phosphate + ddca  (cytosol)
   Genes: peg.536

57. anteisoheptadecanoyl-CDPdiacylglycerol:sn-glycerol-3-phosphate 3-phosphatidyltransferase (rxn10260), EC 2.7.8.5
   Glycerol-3-phosphate + CDP-1,2-dianteisoheptadecanoylglycerol <-> CMP + Dianteisoheptadecanoylphosphatidylglycerophosphate  (cytosol)
   Genes: (peg.1342) or (peg.698)

58. Lysophospholipase L1 (2-acylglycerophosphotidate, n-C18:1) (periplasm) (rxn08802), EC 3.1.1.5
   H2O + 1-octadec-11-enoyl-sn-glycerol 3-phosphate <-> H+ + Glycerol-3-phosphate + octadecenoate  (cytosol)
   Genes: peg.536

59. Phosphatidylglycerol synthase (n-C14:1) (rxn09110), EC 2.7.8.5
   Glycerol-3-phosphate + CDP-1,2-ditetradec-7-enoylglycerol <-> CMP + Phosphatidylglycerophosphate ditetradec-7-enoyl  (cytosol)
   Genes: (peg.1342) or (peg.698)

60. Lysophospholipase L2 (2-acylglycerophosphotidate, n-C18:0) (rxn08822), EC 3.1.1.5
   H2O + 2-octadecanoyl-sn-glycerol 3-phosphate <-> H+ + Glycerol-3-phosphate + ocdca  (cytosol)
   Genes: peg.536

61. Phosphatidylglycerol synthase (n-C16:0) (rxn09111), EC 2.7.8.5
   Glycerol-3-phosphate + CDP-1,2-dihexadecanoylglycerol <-> CMP + Phosphatidylglycerophosphate dihexadecanoyl  (cytosol)
   Genes: (peg.1342) or (peg.698)

62. Lysophospholipase L1 (2-acylglycerophosphotidate, n-C18:0) (periplasm) (rxn08801), EC 3.1.1.5
   H2O + 1-octadecanoyl-sn-glycerol 3-phosphate <-> H+ + Glycerol-3-phosphate + ocdca  (cytosol)
   Genes: peg.536

63. Lysophospholipase L2 (2-acylglycerophosphotidate, n-C16:0) (rxn08820), EC 3.1.1.5
   H2O + 2-hexadecanoyl-sn-glycerol 3-phosphate <-> H+ + Glycerol-3-phosphate + Palmitate  (cytosol)
   Genes: peg.536

64. isoheptadecanoyl-glycerol-3-phosphate O-acyltransferase (rxn10205), EC 2.3.1.15
   Glycerol-3-phosphate + fa11coa -> CoA + 1-isoheptadecanoyl-sn-glycerol 3-phosphate  (cytosol)
   Genes: INITIALGAPFILLING

65. isoheptadecanoyl-1-acylglycerol-3-phosphate O-acyltransferase (rxn10214), EC 2.3.1.51
   fa11coa + 1-isoheptadecanoyl-sn-glycerol 3-phosphate -> CoA + 1,2-diisoheptadecanoyl-sn-glycerol 3-phosphate  (cytosol)
   Genes: peg.1352

66. isoheptadecanoyl-phosphatidate cytidylyltransferase (rxn10220), EC 2.7.7.41
   CTP + 1,2-diisoheptadecanoyl-sn-glycerol 3-phosphate <-> PPi + CDP-1,2-diisoheptadecanoylglycerol  (cytosol)
   Genes: peg.1433

67. isoheptadecanoyl-Diacylglycerol kinase (rxn10253), EC 2.7.1.107
   ATP + 1,2-Diisoheptadecanoyl-sn-glycerol <-> ADP + 1,2-diisoheptadecanoyl-sn-glycerol 3-phosphate  (cytosol)
   Genes: GAPFILLING

68. anteisoheptadecanoyl-glycerol-3-phosphate O-acyltransferase (rxn10206), EC 2.3.1.15
   Glycerol-3-phosphate + fa12coa -> CoA + 1-anteisoheptadecanoyl-sn-glycerol 3-phosphate  (cytosol)
   Genes: INITIALGAPFILLING

69. anteisoheptadecanoyl-1-acylglycerol-3-phosphate O-acyltransferase (rxn10215), EC 2.3.1.51
   fa12coa + 1-anteisoheptadecanoyl-sn-glycerol 3-phosphate -> CoA + 1,2-dianteisoheptadecanoyl-sn-glycerol 3-phosphate  (cytosol)
   Genes: peg.1352

70. anteisoheptadecanoyl-phosphatidate cytidylyltransferase (rxn10221), EC 2.7.7.41
   CTP + 1,2-dianteisoheptadecanoyl-sn-glycerol 3-phosphate <-> PPi + CDP-1,2-dianteisoheptadecanoylglycerol  (cytosol)
   Genes: peg.1433

71. anteisoheptadecanoyl-Diacylglycerol kinase (rxn10254), EC 2.7.1.107
   ATP + 1,2-Dianteisoheptadecanoyl-sn-glycerol <-> ADP + 1,2-dianteisoheptadecanoyl-sn-glycerol 3-phosphate  (cytosol)
   Genes: GAPFILLING

72. Lysophospholipase L1 (2-acylglycerophosphoethanolamine, n-C16:0) (periplasm) (rxn08806), EC 3.1.1.5
   H2O + 1-Acyl-sn-glycero-3-phosphoethanolamine hexadecanoyl <-> H+ + Palmitate + Glycerophosphoethanolamine  (cytosol)
   Genes: peg.536

73. Lysophospholipase L2 (2-acylglycerophosphoethanolamine, n-C16:0) (rxn08841), EC 3.1.1.5
   H2O + 2-Acyl-sn-glycero-3-phosphoethanolamine (n-C16:0) <-> H+ + Palmitate + Glycerophosphoethanolamine  (cytosol)
   Genes: peg.536

74. Lysophospholipase L1 (2-acylglycerophosphoglycerol, n-C16:0) (periplasm) (rxn08813), EC 3.1.1.5
   H2O + 1-Acyl-sn-glycero-3-phosphoglycerol hexadecanoyl <-> H+ + Palmitate + Glycerophosphoglycerol  (cytosol)
   Genes: peg.536

75. Lysophospholipase L2 (2-acylglycerophosphoglycerol, n-C16:0) (rxn08848), EC 3.1.1.5
   H2O + 2-Acyl-sn-glycero-3-phosphoglycerol hexadecanoyl <-> H+ + Palmitate + Glycerophosphoglycerol  (cytosol)
   Genes: peg.536

76. Lysophospholipase L1 (2-acylglycerophosphoglycerol, n-C12:0) (periplasm) (rxn08810), EC 3.1.1.5
   H2O + 1-Acyl-sn-glycero-3-phosphoglycerol dodecanoyl <-> H+ + ddca + Glycerophosphoglycerol  (cytosol)
   Genes: peg.536

77. Lysophospholipase L2 (2-acylglycerophosphoethanolamine, n-C12:0) (rxn08838), EC 3.1.1.5
   H2O + 2-Acyl-sn-glycero-3-phosphoethanolamine dodecanoyl <-> H+ + Glycerophosphoethanolamine + ddca  (cytosol)
   Genes: peg.536

78. Lysophospholipase L2 (2-acylglycerophosphoethanolamine, n-C16:1) (rxn08842), EC 3.1.1.5
   H2O + 2-Acyl-sn-glycero-3-phosphoethanolamine hexadec-9-enoyl <-> H+ + Glycerophosphoethanolamine + hexadecenoate  (cytosol)
   Genes: peg.536

79. Lysophospholipase L1 (2-acylglycerophosphoethanolamine, n-C16:1) (periplasm) (rxn08807), EC 3.1.1.5
   H2O + 1-Acyl-sn-glycero-3-phosphoethanolamine hexadec-9-enoyl <-> H+ + Glycerophosphoethanolamine + hexadecenoate  (cytosol)
   Genes: peg.536

80. Lysophospholipase L1 (2-acylglycerophosphoethanolamine, n-C18:1) (periplasm) (rxn08809), EC 3.1.1.5
   H2O + L-2-Lysophosphatidylethanolamine <-> H+ + Glycerophosphoethanolamine + octadecenoate  (cytosol)
   Genes: peg.536

81. Lysophospholipase L2 (2-acylglycerophosphoethanolamine, n-C18:1) (rxn08844), EC 3.1.1.5
   H2O + 2-Acyl-sn-glycero-3-phosphoethanolamine octadec-11-enoyl <-> H+ + Glycerophosphoethanolamine + octadecenoate  (cytosol)
   Genes: peg.536

82. Lysophospholipase L1 (2-acylglycerophosphoethanolamine, n-C14:0) (periplasm) (rxn08804), EC 3.1.1.5
   H2O + 1-Acyl-sn-glycero-3-phosphoethanolamine tetradecanoyl <-> H+ + Glycerophosphoethanolamine + Myristic acid  (cytosol)
   Genes: peg.536

83. Lysophospholipase L2 (2-acylglycerophosphoethanolamine, n-C14:0) (rxn08839), EC 3.1.1.5
   H2O + 2-Acyl-sn-glycero-3-phosphoethanolamine tetradecanoyl <-> H+ + Glycerophosphoethanolamine + Myristic acid  (cytosol)
   Genes: peg.536

84. Lysophospholipase L2 (2-acylglycerophosphoethanolamine, n-C18:0) (rxn08843), EC 3.1.1.5
   H2O + 2-Acyl-sn-glycero-3-phosphoethanolamine (n-C18:0) <-> H+ + Glycerophosphoethanolamine + ocdca  (cytosol)
   Genes: peg.536

85. Lysophospholipase L1 (2-acylglycerophosphoethanolamine, n-C14:1) (periplasm) (rxn08805), EC 3.1.1.5
   H2O + 1-Acyl-sn-glycero-3-phosphoethanolamine tetradec-7-enoyl <-> H+ + Glycerophosphoethanolamine + tetradecenoate  (cytosol)
   Genes: peg.536

86. Lysophospholipase L1 (2-acylglycerophosphoethanolamine, n-C12:0) (periplasm) (rxn08803), EC 3.1.1.5
   H2O + 1-Acyl-sn-glycero-3-phosphoethanolamine dodecanoyl <-> H+ + Glycerophosphoethanolamine + ddca  (cytosol)
   Genes: peg.536

87. Lysophospholipase L2 (2-acylglycerophosphoethanolamine, n-C14:1) (rxn08840), EC 3.1.1.5
   H2O + 2-Acyl-sn-glycero-3-phosphoethanolamine tetradec-7-enoyl <-> H+ + Glycerophosphoethanolamine + tetradecenoate  (cytosol)
   Genes: peg.536

88. Lysophospholipase L2 (2-acylglycerophosphoglycerol, n-C14:1) (rxn08847), EC 3.1.1.5
   H2O + 2-Acyl-sn-glycero-3-phosphoglycerol tetradec-7-enoyl <-> H+ + Glycerophosphoglycerol + tetradecenoate  (cytosol)
   Genes: peg.536

89. Lysophospholipase L1 (2-acylglycerophosphoglycerol, n-C18:0) (periplasm) (rxn08815), EC 3.1.1.5
   H2O + 1-Acyl-sn-glycero-3-phosphoglycerol octadecanoyl <-> H+ + ocdca + Glycerophosphoglycerol  (cytosol)
   Genes: peg.536

90. fatty-acid--CoA ligase (octadecanoate) (rxn09449), EC 6.2.1.3
   ATP + CoA + H+ + ocdca -> PPi + AMP + strcoa  (cytosol)
   Genes: (peg.1427) or (peg.1662) or (peg.240) or (peg.802)

91. stearoyl-1-acylglycerol-3-phosphate O-acyltransferase (rxn10213), EC 2.3.1.51
   strcoa + 1-octadecanoyl-sn-glycerol 3-phosphate -> CoA + 1,2-dioctadecanoyl-sn-glycerol 3-phosphate  (cytosol)
   Genes: peg.1352

92. CDP-diacylglycerol synthetase (n-C18:0) (rxn08311), EC 2.7.7.41
   CTP + 1,2-dioctadecanoyl-sn-glycerol 3-phosphate <-> PPi + CDP-1,2-dioctadecanoylglycerol  (cytosol)
   Genes: peg.1433

93. diacylglycerol kinase (n-C18:0) (rxn08299), EC 2.7.1.107
   ATP + 1,2-Diacyl-sn-glycerol dioctadecanoyl <-> ADP + 1,2-dioctadecanoyl-sn-glycerol 3-phosphate  (cytosol)
   Genes: GAPFILLING

94. Lysophospholipase L2 (2-acylglycerophosphoglycerol, n-C18:0) (rxn08850), EC 3.1.1.5
   H2O + 2-Acyl-sn-glycero-3-phosphoglycerol octadecanoyl <-> H+ + ocdca + Glycerophosphoglycerol  (cytosol)
   Genes: peg.536

95. Octadecanoate transport via proton symport (rxn10161)
   H+ [extracellular] + ocdca [extracellular] <-> H+ [cytosol] + ocdca [cytosol]
   Genes: GAPFILLING

96. Lysophospholipase L1 (2-acylglycerophosphoglycerol, n-C16:1) (periplasm) (rxn08814), EC 3.1.1.5
   H2O + 1-Acyl-sn-glycero-3-phosphoglycerol hexadec-9-enoyl <-> H+ + Glycerophosphoglycerol + hexadecenoate  (cytosol)
   Genes: peg.536

97. Lysophospholipase L1 (2-acylglycerophosphoglycerol, n-C18:1) (periplasm) (rxn08816), EC 3.1.1.5
   H2O + 1-Acyl-sn-glycero-3-phosphoglycerol octadec-11-enoyl <-> H+ + Glycerophosphoglycerol + octadecenoate  (cytosol)
   Genes: peg.536

98. Lysophospholipase L2 (2-acylglycerophosphoglycerol, n-C14:0) (rxn08846), EC 3.1.1.5
   H2O + 2-Acyl-sn-glycero-3-phosphoglycerol tetradecanoyl <-> H+ + Glycerophosphoglycerol + Myristic acid  (cytosol)
   Genes: peg.536

99. Lysophospholipase L2 (2-acylglycerophosphoglycerol, n-C12:0) (rxn08845), EC 3.1.1.5
   H2O + 2-Acyl-sn-glycero-3-phosphoglycerol dodecanoyl <-> H+ + ddca + Glycerophosphoglycerol  (cytosol)
   Genes: peg.536

100. Lysophospholipase L2 (2-acylglycerophosphoglycerol, n-C16:1) (rxn08849), EC 3.1.1.5
   H2O + 2-Acyl-sn-glycero-3-phosphoglycerol hexadec-9-enoyl <-> H+ + Glycerophosphoglycerol + hexadecenoate  (cytosol)
   Genes: peg.536

101. Lysophospholipase L1 (2-acylglycerophosphoglycerol, n-C14:1) (periplasm) (rxn08812), EC 3.1.1.5
   H2O + 1-Acyl-sn-glycero-3-phosphoglycerol tetradec-7-enoyl <-> H+ + Glycerophosphoglycerol + tetradecenoate  (cytosol)
   Genes: peg.536

102. fatty-acid--CoA ligase (hexadecenoate), peroxisomal (rxn09450), EC 6.2.1.3
   ATP + CoA + H+ + hexadecenoate -> PPi + AMP + Hexadecenoyl-CoA  (cytosol)
   Genes: (peg.1427) or (peg.1662) or (peg.240) or (peg.802)

103. fatty-acid--CoA ligase (tetradecanoate) (rxn05736), EC 6.2.1.3
   ATP + CoA + H+ + Myristic acid -> PPi + AMP + Myristoyl-CoA  (cytosol)
   Genes: (peg.1427) or (peg.1662) or (peg.240) or (peg.802)

104. myristoyl-1-acylglycerol-3-phosphate O-acyltransferase (rxn10212), EC 2.3.1.51
   Myristoyl-CoA + 1-tetradecanoyl-sn-glycerol 3-phosphate -> CoA + 1,2-ditetradecanoyl-sn-glycerol 3-phosphate  (cytosol)
   Genes: peg.1352

105. CDP-diacylglycerol synthetase (n-C14:0) (rxn08307), EC 2.7.7.41
   CTP + 1,2-ditetradecanoyl-sn-glycerol 3-phosphate <-> PPi + CDP-1,2-ditetradecanoylglycerol  (cytosol)
   Genes: peg.1433

106. fatty-acid--CoA ligase (octadecenoate) (rxn09448), EC 6.2.1.3
   ATP + CoA + H+ + octadecenoate -> PPi + AMP + Octadecenoyl-CoA  (cytosol)
   Genes: (peg.1427) or (peg.1662) or (peg.240) or (peg.802)

107. glycerol transport in/out via diffusion reversible (rxn05581)
   Glycerol [cytosol] <-> Glycerol [extracellular]
   Genes: peg.380

108. 1-tetradecanoyl-sn-glycerol 3-phosphate O-acyltransferase (n-C12:0) (rxn08083), EC 2.3.1.51
   Dodecanoyl-ACP + 1-dodecanoyl-sn-glycerol 3-phosphate -> ACP + 1,2-didodecanoyl-sn-glycerol 3-phosphate  (cytosol)
   Genes: peg.1352

109. 2-methylbutanoyl-CoA:[acyl-carrier-protein] transferase (rxn05358), EC 2.3.1.0
   2-Methylbutyryl-CoA + ACP <-> CoA + 2-methylbutyryl-ACP  (cytosol)
   Genes: INITIALGAPFILLING

110. 4-methyl-3-oxo-hexanoyl-ACP:malonyl-[acyl-carrier-protein] C-acyltransferase (decarboxylating) (rxn05359), EC 2.3.1.0
   H+ + Malonyl-acyl-carrierprotein- + 2-methylbutyryl-ACP -> CO2 + ACP + 4-methyl-3-oxo-hexanoyl-ACP  (cytosol)
   Genes: INITIALGAPFILLING

111. 3-methylbutanoyl-CoA:[acyl-carrier-protein] transferase (rxn05383), EC 2.3.1.0
   Isovaleryl-CoA + ACP <-> CoA + isovaleryl-ACP  (cytosol)
   Genes: INITIALGAPFILLING

112. 3-methylbutanoyl-ACP:malonyl-[acyl-carrier-protein] C-acyltransferase (decarboxylating) (rxn05384), EC 2.3.1.0
   H+ + Malonyl-acyl-carrierprotein- + isovaleryl-ACP -> CO2 + ACP + 5-methyl-3-oxo-hexanoyl-ACP  (cytosol)
   Genes: INITIALGAPFILLING

113. 14-methyl-hexa-decanoyl-ACP:[acyl-carrier-protein] transferase (rxn05452), EC 2.3.1.0
   CoA + 14-methyl-hexa-decanoyl-ACP <-> fa12coa + ACP  (cytosol)
   Genes: INITIALGAPFILLING

114. 15-methyl-hexa-decanoyl-ACP:[acyl-carrier-protein] transferase (rxn05454), EC 2.3.1.0
   CoA + 15-methyl-hexa-decanoyl-ACP <-> fa11coa + ACP  (cytosol)
   Genes: INITIALGAPFILLING

115. malonyl-ACP:[acyl-carrier-protein] transferase (rxn05465), EC 2.3.1.39
   Malonyl-CoA + ACP <-> CoA + Malonyl-acyl-carrierprotein-  (cytosol)
   Genes: GAPFILLING

116. 4-methyl-hexanoyl-ACP:malonyl-[acyl-carrier-protein] C-acyltransferase (decarboxylating) (rxn05363), EC 2.3.1.0
   H+ + Malonyl-acyl-carrierprotein- + 4-methyl-hexanoyl-ACP -> CO2 + ACP + 6-methyl-3-oxo-octanoyl-ACP  (cytosol)
   Genes: INITIALGAPFILLING

117. 6-methyl-3-oxo-octanoyl-ACP:NADP+ oxidoreductase (rxn05364), EC 1.1.1.0
   NADPH + H+ + 6-methyl-3-oxo-octanoyl-ACP <-> NADP + 6-methyl-3-hydroxy-octanoyl-ACP  (cytosol)
   Genes: INITIALGAPFILLING

118. 6-methyl-3-hydroxy-octanoyl-ACP hydro-lyase (rxn05365), EC 4.2.1.0
   6-methyl-3-hydroxy-octanoyl-ACP <-> H2O + 6-methyl-trans-oct-2-enoyl-ACP  (cytosol)
   Genes: INITIALGAPFILLING